One subsystem of AGORA2 Blautia nov ERR2230099, a genome-scale metabolic model of Blautia nov ERR2230099, version 2.01: 4 reactions and 4 genes.

- H+ + Oxaloacetate => CO2 + Pyruvate in the cytosol. Oxaloacetate Decarboxylase (EC 1.1.1.38, 1.1.1.40, 4.1.1.-, 4.1.1.3), encoded by ERR2230099.contigs.RAST.CDS.2381 or ERR2230099.contigs.RAST.CDS.2380.
- ATP + D-glycerate => 3-Phospho-D-glycerate + ADP + H+ in the cytosol. ATP:(R)-Glycerate 3-Phosphotransferase Ec:2.7.1.31, encoded by ERR2230099.contigs.RAST.CDS.1497.
- Isocitrate + NADP+ <=> oxalatosuccinate(3-) + H+ + NADPH in the cytosol. Isocitrate:NADP+ Oxidoreductase (Decarboxylating) Ec:1.1.1.42, encoded by ERR2230099.contigs.RAST.CDS.3316.
- oxalatosuccinate(3-) + H+ => 2-Oxoglutarate + CO2 in the cytosol. Oxalosuccinate:NADP+ Oxidoreductase (Decarboxylating) Ec:1.1.1.42, encoded by ERR2230099.contigs.RAST.CDS.3316.

Genes: ERR2230099.contigs.RAST.CDS.2381, ERR2230099.contigs.RAST.CDS.2380, ERR2230099.contigs.RAST.CDS.3316, ERR2230099.contigs.RAST.CDS.1497

Subsystem: Unassigned